One subsystem of AGORA2 Klebsiella pneumoniae VAKPC297, a genome-scale metabolic model of Klebsiella pneumoniae VAKPC297, version 2.01: 8 reactions and 29 genes.
Reactions are grouped by the subsystem they have in other AGORA2 strains.

- 4-Aminobutanal + H2O + NAD+ → 4-Aminobutanoate + 2 H+ + NADH in the cytoplasm. Aminobutyraldehyde Dehydrogenase (EC 1.2.1.-, 1.2.1.19, 1.2.1.3), encoded by HK45_RS01805 or WP_002901243.1 or WP_002915818.1 or WP_004152003.1 or WP_004150814.1 or WP_004151568.1 or HK45_RS13495 or WP_004151035.1 or WP_004151810.1 or HK45_RS18775 or WP_004151779.1 or HK45_RS16185 or HK45_RS16165 or HK45_RS19915 or WP_002905425.1 or HK45_RS06150 or WP_002913227.1 or WP_002920570.1 or HK45_RS02785.
- 4-Aminobutanal + H2O + NADP+ ⇌ 4-Aminobutanoate + 2 H+ + NADPH in the cytoplasm. 4-Aminobutyraldehyde:nad[c]+ oxidoreductase (EC 1.2.1.3), encoded by WP_004151035.1 or WP_004151779.1 or HK45_RS18775 or WP_004151810.1 or WP_004151568.1 or HK45_RS13495 or WP_004150814.1 or WP_004152003.1 or WP_002915818.1 or WP_002901243.1 or HK45_RS01805.
- L-aspartate + H+ → beta-alanine + CO2 in the cytoplasm. Aspartate 1-Decarboxylase (EC 4.1.1.11, 4.1.1.15), encoded by 1284831.3.2176.peg.
- Anserine + H2O ⇌ 3-Methylhistidine + beta-alanine in the cytoplasm. beta-Alanyl-N(pai)-methyl-L-histidine hydrolase, encoded by WP_004152060.1.
- beta-Alanopine + H2O + NAD+ ⇌ beta-alanine + H+ + NADH + Pyruvate in the cytoplasm. N-(D-1-carboxyethyl)-beta-alanine:NAD+ oxidoreductase(beta-alanine-forming), encoded by HK45_RS18125 or HK45_RS0128610 or WP_002888320.1 or WP_002894255.1.
- H2O + N-Acetyl-beta-alanine ⇌ Acetate + beta-alanine in the cytoplasm. N-Acetyl-beta-alanine amidohydrolase, encoded by HK45_RS15375 or WP_002894747.1.
- beta-Alanyl-CoA ⇌ H+ + Ammonium + acryloyl-CoA(4-) in the cytoplasm. beta-Alanyl-CoA cmmonia-lyase, encoded by HK45_RS22240 or WP_004146283.1.
- beta-Aminopropion aldehyde + H2O + NAD+ → beta-alanine + 2 H+ + NADH in the cytoplasm. Beta-Aminopropion Aldehyde:NAD+ Oxidoreductase, encoded by WP_004151035.1 or WP_004151779.1 or HK45_RS18775 or WP_004151810.1 or WP_004150814.1 or WP_004152003.1 or WP_004151568.1 or HK45_RS13495 or WP_002901243.1 or WP_002915818.1 or HK45_RS01805 or HK45_RS02785.

Genes: HK45_RS01805, WP_002901243.1, WP_002915818.1, WP_004152003.1, WP_004150814.1, WP_004151568.1, HK45_RS13495, WP_004151035.1, WP_004151810.1, HK45_RS18775, WP_004151779.1, HK45_RS16185, HK45_RS16165, HK45_RS19915, WP_002905425.1, HK45_RS06150, WP_002913227.1, WP_002920570.1, HK45_RS02785, 1284831.3.2176.peg, HK45_RS22240, WP_004146283.1, WP_004152060.1, HK45_RS18125, HK45_RS0128610, WP_002888320.1, WP_002894255.1, HK45_RS15375, WP_002894747.1

Subsystem: Beta-alanine metabolism